L_lactis_NZ9000 (DriesClose/Validation-PaRMMoSaHN): NAD(P)/NADPH interconversion
Organism: an organism or community that the file does not name
20 reactions and 5 genes.

1. ATP:NAD+ 2'-phosphotransferase (rxn00077_c0), EC 2.7.1.23
   ATP + NAD -> H+ + ADP + NADP  (cytosol)
   Genes: KDHFCO_02020

2. ATP:NADH 2'-phosphotransferase (rxn00078_c0), EC 2.7.1.86, 2.7.1.96
   ATP + NADH -> H+ + ADP + NADPH  (cytosol)
   Genes: KDHFCO_02020

3. quinone reductase (rxn05747_c0), EC 7.1.1.2, 1.6.5.3
   H+ + NADH + Menaquinone 7 -> NAD + mql7  (cytosol)
   Genes: KDHFCO_00385 or KDHFCO_01890

4. NADH:ubiquinone oxidoreductase (rxn06108_c0), EC 7.1.1.2, 1.6.5.3
   H+ + NADH + Q -> NAD + QH2  (cytosol)
   Genes: KDHFCO_01890 or KDHFCO_09010 or KDHFCO_09015

5. NADH dehydrogenase (ubiquinone-8 & 3 protons) (periplasm) (rxn08972_c0), EC 7.1.1.2, 1.6.5.3
   5 H+ [cytosol] + NADH [cytosol] + Ubiquinone-8 [cytosol] <-> NAD [cytosol] + 4 H+ [extracellular space] + Ubiquinol-8 [cytosol]
   Genes: KDHFCO_01890

6. dihydronicotinamide adenine dinucleotide-coenzyme Q reductase (rxn08975_c0), EC 7.1.1.2, 1.6.5.3
   H+ + NADH + Ubiquinone-8 -> NAD + Ubiquinol-8  (cytosol)
   Genes: KDHFCO_01890

7. Complex I dehydrogenase (rxn09523_c0), EC 7.1.1.2, 1.6.5.3
   H+ + NADH + Ubiquinone-6 -> NAD + Ubiquinol-6  (cytosol)
   Genes: KDHFCO_01890

8. NAD kinase (GTP) (rxn10056_c0), EC 2.7.1.23
   NAD + GTP -> H+ + NADP + GDP  (cytosol)
   Genes: KDHFCO_02020

9. NAD kinase (dATP) (rxn10057_c0), EC 2.7.1.23
   NAD + dATP -> H+ + NADP + dADP  (cytosol)
   Genes: KDHFCO_02020

10. NAD kinase (dGTP) (rxn10058_c0), EC 2.7.1.23
   NAD + dGTP -> H+ + NADP + dGDP  (cytosol)
   Genes: KDHFCO_02020

11. NAD kinase (dCTP) (rxn10059_c0), EC 2.7.1.23
   NAD + dCTP -> H+ + NADP + dCDP  (cytosol)
   Genes: KDHFCO_02020

12. NAD kinase (dTTP) (rxn10060_c0), EC 2.7.1.23
   NAD + TTP -> H+ + NADP + dTDP  (cytosol)
   Genes: KDHFCO_02020

13. NADH dehydrogenase (menaquinone-7 & 4 protons) (rxn13727_c0), EC 7.1.1.2, 1.6.5.3
   5 H+ [cytosol] + NADH [cytosol] + Menaquinone 7 [cytosol] -> NAD [cytosol] + 4 H+ [extracellular space] + mql7 [cytosol]
   Genes: KDHFCO_01890

14. NADH dehydrogenase (methylmenaquinone-7 & 4 protons) (rxn13729_c0), EC 7.1.1.2, 1.6.5.3
   5 H+ [cytosol] + NADH [cytosol] + methylmenaquinone 7 [cytosol] <-> NAD [cytosol] + 4 H+ [extracellular space] + methymenaquinol 7 [cytosol]
   Genes: KDHFCO_01890

15. NADH dehydrogenase (menaquinone-8 & 0 protons) (rxn08971_c0), EC 7.1.1.2, 1.6.5.3
   H+ + NADH + Menaquinone 8 -> NAD + Menaquinol 8  (cytosol)
   Genes: KDHFCO_01890

16. NADH dehydrogenase (menaquinone-8 & 3 protons) (periplasm) (rxn08973_c0), EC 7.1.1.2, 1.6.5.3
   NAD [cytosol] + 3 H+ [extracellular space] + Menaquinol 8 [cytosol] -> 4 H+ [cytosol] + NADH [cytosol] + Menaquinone 8 [cytosol]
   Genes: KDHFCO_01890

17. NADH dehydrogenase (menaquinone-8 & 2 protons) (rxn10123_c0), EC 7.1.1.2, 1.6.5.3
   3 H+ [cytosol] + NADH [cytosol] + Menaquinone 8 [cytosol] -> NAD [cytosol] + 2 H+ [extracellular space] + Menaquinol 8 [cytosol]
   Genes: KDHFCO_01890

18. NADH dehydrogenase (demethylmenaquinone-8 & 3 protons) (periplasm) (rxn08974_c0), EC 7.1.1.2, 1.6.5.3
   NAD [cytosol] + 3 H+ [extracellular space] + 2-Demethylmenaquinol 8 [cytosol] -> 4 H+ [cytosol] + NADH [cytosol] + 2-Demethylmenaquinone 8 [cytosol]
   Genes: KDHFCO_01890

19. quinone reductase (rxn08976_c0), EC 7.1.1.2, 1.6.5.3
   H+ + NADH + 2-Demethylmenaquinone 8 -> NAD + 2-Demethylmenaquinol 8  (cytosol)
   Genes: KDHFCO_00385 or KDHFCO_01890

20. NADH dehydrogenase (demethylmenaquinone-8 & 2.8 protons) (rxn10124_c0), EC 7.1.1.2, 1.6.5.3
   3.8 H+ [cytosol] + NADH [cytosol] + 2-Demethylmenaquinone 8 [cytosol] -> NAD [cytosol] + 2.8 H+ [extracellular space] + 2-Demethylmenaquinol 8 [cytosol]
   Genes: KDHFCO_01890

Genes: KDHFCO_02020, KDHFCO_00385, KDHFCO_01890, KDHFCO_09010, KDHFCO_09015